1307428.4 (emmamglass/Bacterial_Pathogens_GENRE_Database): One carbon pool by folate
Organism: Fusobacterium nucleatum subsp. nucleatum ChDC F316
14 reactions and 12 genes.
The model file names no subsystems; reactions are grouped by the subsystem or pathway that their identifiers have in BiGG, VMH, KEGG or MetaCyc, so a group may be only a fragment of its pathway.
Gene identifiers with a prefix, such as fnu:FN0902, appear to be sequence matches in KEGG and can belong to other species.

reaction | equation | compartment | EC | gene rule | PMID
5-Formyltetrahydrofolate Cyclo-Ligase | ATP + 5-Formyltetrahydrofolate => 5-10-Methenyltetrahydrofolate + ADP + Phosphate | cytosol | 6.3.3.2 | fnu:FN0902 | -
5-Formiminotetrahydrofolate ammonia-lyase (cyclizing) | 2 H+ + 5-Formiminotetrahydrofolate <=> NH3 + 5-10-Methenyltetrahydrofolate | cytosol | 4.3.1.4 | acf:AciM339_1462 or abi:Aboo_1135 | -
N2-Formyl-N1-(5-phospho-D-ribosyl)glycinamide formyltransferase | 2 H+ + Tetrahydrofolate + N-Formyl-GAR <=> GAR + H2O + 5-10-Methenyltetrahydrofolate | cytosol | 2.1.2.2 | fnu:FN0985 | -
Methenyltetrahydrofolate Cyclohydrolase | H+ + 10-Formyltetrahydrofolate <=> H2O + 5-10-Methenyltetrahydrofolate | cytosol | 3.5.4.9 | fnu:FN1488 | -
Methylenetetrahydrofolate Dehydrogenase (Nadp+) | NADPH + 5-10-Methenyltetrahydrofolate <=> NADP + 5-10-Methylenetetrahydrofolate | cytosol | 1.5.1.5 | fnu:FN1488 | -
5-Formyltetrahydrofolate:L-glutamate N-formiminotransferase | L-Glutamate + 5-Formyltetrahydrofolate => N-Formyl-L-glutamate + H+ + Tetrahydrofolate | cytosol | 2.1.2.5 | fnu:FN1407 or acf:AciM339_1462 or fnu:FN0741 or abi:Aboo_1135 | -
Formate--Tetrahydrofolate Ligase | ATP + Formate + Tetrahydrofolate <=> ADP + Phosphate + 10-Formyltetrahydrofolate | cytosol | 6.3.4.3 | asac:ATHSA_0965 or fnu:FN2082 | -
10-Formyltetrahydrofolate:L-methionyl-tRNA N-formyltransferase | 10-Formyltetrahydrofolate + L-Methionyl-tRNA <=> N-Formylmethionyl-tRNA + H+ + Tetrahydrofolate | cytosol | 2.1.2.9 | tmr:Tmar_0918 or fnu:FN1489 | -
5,6,7,8-Tetrahydrofolate:Nadp+ Oxidoreductase | Folate + 2 NADPH + 2 H+ <=> 2 NADP + Tetrahydrofolate | cytosol | 1.5.1.3 | fnu:FN0241 | -
5,6,7,8-tetrahydrofolate:NADP+ oxidoreductase | NADP + Tetrahydrofolate <=> NADPH + H+ + Dihydrofolate | cytosol | 1.5.1.3 | fnu:FN0241 | -
Dihydrofolate:NAD+ oxidoreductase | Dihydrofolate + NAD <=> NADH + H+ + Folate | cytosol | 1.5.1.3 | fnu:FN0241 | -
5,6,7,8-Tetrahydrofolate:NAD+ oxidoreductase | 2 NAD + Tetrahydrofolate <=> 2 NADH + 2 H+ + Folate | cytosol | 1.5.1.3 | fnu:FN0241 | -
Dihydrofolate:NADP+ oxidoreductase | NADP + Dihydrofolate <=> NADPH + H+ + Folate | cytosol | 1.5.1.3 | fnu:FN0241 | -
5,6,7,8-Tetrahydrofolate:NAD+ oxidoreductase | NADH + H+ + Dihydrofolate <=> NAD + Tetrahydrofolate | cytosol | 1.5.1.3 | fnu:FN0241 | -

Genes: fnu:FN0902, fnu:FN1407, acf:AciM339_1462, fnu:FN0741, abi:Aboo_1135, asac:ATHSA_0965, fnu:FN2082, fnu:FN0985, fnu:FN0241, tmr:Tmar_0918, fnu:FN1489, fnu:FN1488